# Cardiolipin Biosynthesis CL(10:0/12:0/14:1(11Z)/24:1(11Z)) (PW003761)

Organism: Saccharomyces cerevisiae S288C
Source: YMDB

## Reactions of these enzymes among the pathway's metabolites
1. PA(10:0/12:0) + Hydrogen Ion + Cytidine triphosphate => Pyrophosphate + CDP-DG(10:0/12:0); enzyme: Phosphatidate cytidylyltransferase (CDS1), Phosphatidate cytidylyltransferase, mitochondrial (TAM41)
2. CDP-DG(10:0/12:0) + Glycerol 3-phosphate => PGP(16:0/16:0) + Hydrogen Ion + Cytidine monophosphate; enzyme: CDP-diacylglycerol--glycerol-3-phosphate 3-phosphatidyltransferase (PGS1)
3. PGP(16:0/16:0) + water => phosphate + PG(16:0/16:0); enzyme: Phosphatidylglycerophosphatase GEP4, mitochondrial (GEP4)
4. PG(16:0/16:0) + CDP-DG(14:1(11Z)/24:1(11Z)) => Cytidine monophosphate + Hydrogen Ion + CL(10:0/12:0/14:1(11Z)/24:1(11Z)); enzyme: Cardiolipin synthase (CRD1)
5. CL(10:0/12:0/14:1(11Z)/24:1(11Z)) => 1-MLCL(0:0/16:0/16:0/16:0); enzyme: Cld1p (N1P9W4)
6. 2-MLCL(16:0/16:0/16:0/0:0) => CL(10:0/12:0/14:1(11Z)/24:1(11Z)); enzyme: Taz1p (N1NWI7)

## Proteins
Probable 1-acyl-sn-glycerol-3-phosphate acyltransferase (SLC1, YDL052C, P33333); Glycerol-3-phosphate O-acyltransferase 1 (GPT1, YBL011W, P32784); Glycerol-3-phosphate O-acyltransferase 2 (GPT2, YKR067W, P36148); Lysophospholipid acyltransferase (ALE1, YOR175C, Q08548); CDP-diacylglycerol--glycerol-3-phosphate 3-phosphatidyltransferase (PGS1, YCL004W, P25578); Phosphatidate cytidylyltransferase (CDS1, YBR029C, P38221); Cardiolipin synthase (CRD1, YDL142C, Q07560); Lipase 5 (TGL5, YOR081C, Q12043); Lipase 4 (TGL4, YKR089C, P36165); Phosphatidylglycerophosphatase GEP4, mitochondrial (GEP4, YHR100C, P38812); Taz1p (N1NWI7); Cld1p (N1P9W4); Mitochondrial distribution and morphology protein 35 (MDM35, YKL053C-A, O60200); Mitochondrial distribution and morphology protein 10 (MDM10, YAL010C, P18409); Maintenance of mitochondrial morphology protein 1 (MMM1, YLL006W, P41800); Mitochondrial distribution and morphology protein 34 (MDM34, YGL219C, P53083); Phosphatidate cytidylyltransferase, mitochondrial (TAM41, YGR046W, P53230); Protein UPS1, mitochondrial (UPS1, YLR193C, Q05776); Lysophosphatidic acid:oleoyl-CoA acyltransferase 1 (LOA1, YPR139C, Q06508); Mitochondrial distribution and morphology protein 12 (MDM12, YOL009C, Q92328)

## Metabolites
Coenzyme A; Glycerol 3-phosphate; Pyrophosphate; LPA(16:0/0:0); Cytidine triphosphate; Palmityl-CoA; Dihydroxyacetone phosphate; Cytidine monophosphate; NADPH; NADP; hexadec-2-enoyl-CoA; palmitoyl-CoA; hydron; water; phosphate; PA(16:0/16:1(9Z)); CL(10:0/12:0/14:1(11Z)/24:1(11Z)); 1-MLCL(0:0/16:0/16:0/16:0); 2-MLCL(16:0/16:0/16:0/0:0); CDP-DG(10:0/12:0); CDP-DG(14:1(11Z)/24:1(11Z)); PA(10:0/12:0); PGP(16:0/16:0); PG(16:0/16:0); Glycerone phosphate